Biosynthesis of secondary metabolites - Pyricularia oryzae (part 2 of 3)
KEGG pathway mgr01110
Organism: Pyricularia oryzae (Eukaryotes > Fungi > Ascomycetes > Sordariomycetes)
Genes are placed on KEGG's reference pathway by orthology. The organism may not use every step.

Fusarinine C biosynthesis, ornithine => fusarinine C (module M01071, partly present)
Step 2: Mevalonyl-CoA => Anhydromevalonyl-CoA. Reaction R13752. No gene is listed for this step.
Step 3: New starting compound: L-Ornithine => N5-Hydroxy-L-ornithine. L-Ornithine + NADH + H+ + Oxygen <=> N5-Hydroxy-L-ornithine + NAD+ + H2O (R10790, EC 1.14.13.196). Catalysed by L-ornithine N5-monooxygenase: MGG_04212. Alternatively: Reaction R10789 (MGG_04212), as in step 1 of module M01070.
Step 4: Anhydromevalonyl-CoA + N5-Hydroxy-L-ornithine => N5-Anhydromevalonyl-N5-hydroxy-L-ornithine. N5-Hydroxy-L-ornithine + Anhydromevalonyl-CoA <=> N5-Anhydromevalonyl-N5-hydroxy-L-ornithine + CoA (R13753, EC 2.3.1.-). Catalysed by N5-hydroxy-L-ornithine N5-transacylase: MGG_08289.
Step 5: N5-Anhydromevalonyl-N5-hydroxy-L-ornithine => Fusarinine C. 3 N5-Anhydromevalonyl-N5-hydroxy-L-ornithine <=> Fusarinine C (R13754). Catalysed by fusarinine C synthase: MGG_14767.

Neurosporaxanthin biosynthesis, fungi, lycopene => neurosporaxanthin (module M01042, partly present)
Step 1: Lycopene <=> 3,4-Dehydrolycopene. Reaction R07518. No gene is listed for this step.
Step 2: 3,4-Dehydrolycopene <=> Torulene. Reaction R10508. No gene is listed for this step.
Step 3: Torulene <=> 4'-Apo-beta,psi-caroten-4'-al. Torulene + Oxygen <=> 4'-Apo-beta,psi-caroten-4'-al + 3-Methyl-2-butenal (R09782, EC 1.13.11.59). Catalysed by torulene dioxygenase: MGG_08016.
Step 4: 4'-Apo-beta,psi-caroten-4'-al <=> Neurosporaxanthin. 4'-Apo-beta,psi-caroten-4'-al + NAD+ + H2O <=> Neurosporaxanthin + NADH + H+ (R09783, EC 1.2.1.82). Catalysed by beta-apo-4'-carotenal oxygenase: MGG_07270.

Further reactions
  Cycloartenol <=> 24-Methylidenecycloartanol. Cycloartenol + S-Adenosyl-L-methionine <=> 24-Methylidenecycloartanol + S-Adenosyl-L-homocysteine (R07481, EC 2.1.1.41). Catalysed by sterol 24-C-methyltransferase: MGG_04346, MGG_10568, MGG_10860.
  Obtusifoliol <=> 4alpha-Methyl-5alpha-ergosta-8,14,24(28)-trien-3beta-ol. Obtusifoliol + 3 [Reduced NADPH---hemoprotein reductase] + 3 Oxygen <=> 4alpha-Methyl-5alpha-ergosta-8,14,24(28)-trien-3beta-ol + Formate + 3 [Oxidized NADPH---hemoprotein reductase] + 4 H2O (R05731, EC 1.14.14.154). Catalysed by sterol 14alpha-demethylase: MGG_04432, MGG_04628.
  4alpha-Methyl-5alpha-ergosta-8,14,24(28)-trien-3beta-ol <=> 4alpha-Methylfecosterol. 4alpha-Methyl-5alpha-ergosta-8,14,24(28)-trien-3beta-ol + NADPH + H+ <=> 4alpha-Methylfecosterol + NADP+ (R07483, EC 1.3.1.70). Catalysed by Delta14-sterol reductase: MGG_13986.
  4alpha-Methylfecosterol <=> 24-Methylenelophenol (R07484, EC 5.3.3.5). Catalysed by cholestenol Delta-isomerase: MGG_04574, MGG_14756.
  Delta7-Avenasterol <=> 5-Dehydroavenasterol. Delta7-Avenasterol + 2 Ferrocytochrome b5 + Oxygen + 2 H+ <=> 5-Dehydroavenasterol + 2 Ferricytochrome b5 + 2 H2O (R07486, EC 1.14.19.20). Catalysed by Delta7-sterol 5-desaturase: MGG_08832.
  5-Dehydroavenasterol <=> Isofucosterol (R07487, EC 1.3.1.21). Catalysed by 7-dehydrocholesterol reductase: MGG_03765.
  Isofucosterol <=> beta-Sitosterol. Isofucosterol + NADPH + H+ <=> beta-Sitosterol + NADP+ (R07488, EC 1.3.1.-). Catalysed by Delta24-sterol reductase: MGG_01030, MGG_16834.
  5-Dehydroepisterol <=> 24-Methylenecholesterol (R07492, EC 1.3.1.21). Catalysed by 7-dehydrocholesterol reductase: MGG_03765.
  24-Methylenecholesterol <=> Campesterol. 24-Methylenecholesterol + NADPH + H+ <=> Campesterol + NADP+ (R07493, EC 1.3.1.-). Catalysed by Delta24-sterol reductase: MGG_01030, MGG_16834.
  Norsolorinic acid <=> (1'S)-Averantin. (1'S)-Averantin + NADP+ <=> Norsolorinic acid + NADPH + H+ (R10309, EC 1.1.1.349). Catalysed by norsolorinic acid ketoreductase: MGG_10274, MGG_10910.
  3-Oxo-OPC8-CoA <=> OPC6-CoA. OPC6-CoA + Acetyl-CoA <=> CoA + 3-Oxo-OPC8-CoA (R07891, EC 2.3.1.16). Catalysed by acetyl-CoA acyltransferase 1: MGG_09512, MGG_10700, MGG_13647.
  3-Oxo-OPC6-CoA <=> OPC4-CoA. OPC4-CoA + Acetyl-CoA <=> CoA + 3-Oxo-OPC6-CoA (R07895, EC 2.3.1.16). Catalysed by acetyl-CoA acyltransferase 1: MGG_09512, MGG_10700, MGG_13647.
  3-Oxo-OPC4-CoA <=> (+)-7-Isojasmonic acid CoA. (+)-7-Isojasmonic acid CoA + Acetyl-CoA <=> CoA + 3-Oxo-OPC4-CoA (R07899, EC 2.3.1.16). Catalysed by acetyl-CoA acyltransferase 1: MGG_09512, MGG_10700, MGG_13647.
  L-Phenylalanine <=> trans-Cinnamate. L-Phenylalanine <=> trans-Cinnamate + Ammonia (R00697, EC 4.3.1.24). Catalysed by phenylalanine ammonia-lyase: MGG_10036.
  4-Coumarate <=> p-Coumaroyl-CoA. ATP + 4-Coumarate + CoA <=> AMP + Diphosphate + p-Coumaroyl-CoA (R01616, EC 6.2.1.12). Catalysed by 4-coumarate--CoA ligase: MGG_04203, MGG_07019.
  Geranylgeranyl diphosphate <=> ent-Copalyl diphosphate (R02068, EC 5.5.1.13). Catalysed by ent-copalyl diphosphate/ent-kaurene synthase: MGG_01949.
  ent-Copalyl diphosphate <=> ent-Kaurene. ent-Copalyl diphosphate <=> ent-Kaurene + Diphosphate (R05092, EC 4.2.3.19). Catalysed by ent-copalyl diphosphate/ent-kaurene synthase: MGG_01949.
  4-Hydroxybenzoate + all-trans-Polyprenyl diphosphate <=> 4-Hydroxy-3-polyprenylbenzoate. all-trans-Polyprenyl diphosphate + 4-Hydroxybenzoate <=> 4-Hydroxy-3-polyprenylbenzoate + Diphosphate (R05000, EC 2.5.1.39). Catalysed by 4-hydroxybenzoate polyprenyltransferase: MGG_01067.
  2-Methoxy-6-all-trans-polyprenyl-1,4-benzoquinol <=> 5-Methoxy-2-methyl-3-(all-trans-polyprenyl)benzene-1,4-diol. S-Adenosyl-L-methionine + 2-Methoxy-6-all-trans-polyprenyl-1,4-benzoquinol <=> S-Adenosyl-L-homocysteine + 5-Methoxy-2-methyl-3-(all-trans-polyprenyl)benzene-1,4-diol (R09737, EC 2.1.1.201). Catalysed by 2-methoxy-6-polyprenyl-1,4-benzoquinol methylase: MGG_17743.
  5-Methoxy-2-methyl-3-(all-trans-polyprenyl)benzene-1,4-diol <=> 3-Demethylubiquinol. 5-Methoxy-2-methyl-3-(all-trans-polyprenyl)benzene-1,4-diol + Reduced acceptor + Oxygen <=> 3-Demethylubiquinol + Acceptor + H2O (R12067, EC 1.14.99.60). Catalysed by 3-demethoxyubiquinol 3-hydroxylase: MGG_00959.
  D-Fructose 6-phosphate <=> D-Mannose 6-phosphate. D-Mannose 6-phosphate <=> D-Fructose 6-phosphate (R00772, EC 5.3.1.8). Catalysed by mannose-6-phosphate isomerase: MGG_10677.
  D-Mannose 6-phosphate <=> D-Mannose 1-phosphate (R01818, EC 5.4.2.8). Catalysed by phosphomannomutase: MGG_01637.
  D-Mannose 1-phosphate <=> GDP-mannose. GTP + D-Mannose 1-phosphate <=> Diphosphate + GDP-mannose (R00885, EC 2.7.7.13). Catalysed by mannose-1-phosphate guanylyltransferase: MGG_01288, MGG_05936.
  L-Methionine <=> S-Adenosyl-L-methionine. Orthophosphate + Diphosphate + S-Adenosyl-L-methionine <=> ATP + L-Methionine + H2O (R00177, EC 2.5.1.6). Catalysed by S-adenosylmethionine synthetase: MGG_00383.
  L-Aspartate 4-semialdehyde <=> (2S,4S)-4-Hydroxy-2,3,4,5-tetrahydrodipicolinate. L-Aspartate 4-semialdehyde + Pyruvate <=> (2S,4S)-4-Hydroxy-2,3,4,5-tetrahydrodipicolinate + H2O (R10147, EC 4.3.3.7). Catalysed by 4-hydroxy-tetrahydrodipicolinate synthase: MGG_02231.
  Amylose <=> Starch (R02110, EC 2.4.1.18). Catalysed by 1,4-alpha-glucan branching enzyme: MGG_03186.
  Chanoclavine-I <=> Chanoclavine-I aldehyde. Chanoclavine-I + NAD+ <=> Chanoclavine-I aldehyde + NADH + H+ (R10128, EC 1.1.1.332). Catalysed by chanoclavine-I dehydrogenase: MGG_02225, MGG_09087.
  L-Arogenate <=> L-Phenylalanine. L-Arogenate <=> L-Phenylalanine + H2O + CO2 (R00691, EC 4.2.1.51, 4.2.1.91). Catalysed by cyclohexadienyl dehydratase: MGG_01438; prephenate dehydratase: MGG_14843.
  O-Acetyl-L-serine + Hydrogen sulfide <=> L-Cysteine. O-Acetyl-L-serine + Hydrogen sulfide <=> L-Cysteine + Acetate (R00897, EC 2.5.1.47). Catalysed by cysteine synthase: MGG_06466, MGG_13510; O-acetylhomoserine/O-acetylserine sulfhydrylase: MGG_07195.
  3-Dehydroshikimate <=> 3,4-Dihydroxybenzoate. 3-Dehydroshikimate <=> 3,4-Dihydroxybenzoate + H2O (R01627, EC 4.2.1.118). Catalysed by 3-dehydroshikimate dehydratase: MGG_07780.
  L-Histidine => Hercynine. L-Histidine + 3 S-Adenosyl-L-methionine + H+ <=> Hercynine + 3 S-Adenosyl-L-homocysteine (R01169, EC 2.1.1.44). Catalysed by L-histidine Nalpha-methyltransferase / hercynylcysteine S-oxide synthase: MGG_00020, MGG_13219.
  24-Methylenecholesterol <=> 24-epi-Campesterol. 24-Methylenecholesterol + NADPH + H+ <=> 24-epi-Campesterol + NADP+ (R11096, EC 1.3.1.-). Catalysed by Delta24-sterol reductase: MGG_01030, MGG_16834.
  trans,trans-Farnesyl diphosphate <=> ditrans,polycis-Polyprenyl diphosphate. trans,trans-Farnesyl diphosphate + n Isopentenyl diphosphate <=> ditrans,polycis-Polyprenyl diphosphate + n Diphosphate (R05556, EC 2.5.1.87). Catalysed by ditrans,polycis-polyprenyl diphosphate synthase: MGG_12110; dehydrodolichyl diphosphate syntase complex subunit NUS1: MGG_04560.
  trans,trans-Farnesyl diphosphate <=> all-trans-Hexaprenyl diphosphate. trans,trans-Farnesyl diphosphate + 3 Isopentenyl diphosphate <=> all-trans-Hexaprenyl diphosphate + 3 Diphosphate (R09245, EC 2.5.1.83). Catalysed by hexaprenyl diphosphate synthase: MGG_03343.
  trans,trans-Farnesyl diphosphate <=> S-Farnesyl protein. trans,trans-Farnesyl diphosphate + Protein-cysteine <=> S-Farnesyl protein + Diphosphate (R09844, EC 2.5.1.58). Catalysed by protein farnesyltransferase subunit beta: MGG_01287; protein farnesyltransferase/geranylgeranyltransferase type-1 subunit alpha: MGG_16220.
  S-Farnesyl protein <=> Protein C-terminal S-farnesyl-L-cysteine. S-Farnesyl protein + H2O <=> Protein C-terminal S-farnesyl-L-cysteine + Peptide (R09845, EC 3.4.24.84). Catalysed by STE24 endopeptidase: MGG_06951; intramembrane prenyl-peptidase: MGG_08854.
  Protein C-terminal S-farnesyl-L-cysteine <=> Protein C-terminal S-farnesyl-L-cysteine methyl ester. S-Adenosyl-L-methionine + Protein C-terminal S-farnesyl-L-cysteine <=> S-Adenosyl-L-homocysteine + Protein C-terminal S-farnesyl-L-cysteine methyl ester (R04496, EC 2.1.1.100). Catalysed by protein-S-isoprenylcysteine O-methyltransferase: MGG_05331.
  Farnesylcysteine <=> 2-trans,6-trans-Farnesal. Farnesylcysteine + Oxygen + H2O <=> 2-trans,6-trans-Farnesal + L-Cysteine + Hydrogen peroxide (R09562, EC 1.8.3.5, 1.8.3.6). Catalysed by prenylcysteine oxidase / farnesylcysteine lyase: MGG_03858.
  Lanosterol <=> 4,4-Dimethyl-5alpha-cholesta-8,14,24-trien-3beta-ol. Lanosterol + 6 Reduced ferredoxin + 6 H+ + 3 Oxygen <=> 4,4-Dimethyl-5alpha-cholesta-8,14,24-trien-3beta-ol + Formate + 6 Oxidized ferredoxin + 4 H2O (R12323, EC 1.14.15.36). Catalysed by sterol 14alpha-demethylase: MGG_04432, MGG_04628.
  Zymosterol <=> 5alpha-Cholest-8-en-3beta-ol. Zymosterol + NADPH + H+ <=> 5alpha-Cholest-8-en-3beta-ol + NADP+ (R07498, EC 1.3.1.72). Catalysed by Delta24-sterol reductase: MGG_01030, MGG_16834.
  Acyl-carrier protein + Malonyl-CoA <=> Malonyl-[acyl-carrier protein]. Malonyl-CoA + Acyl-carrier protein <=> CoA + Malonyl-[acyl-carrier protein] (R01626, EC 2.3.1.39). Catalysed by [acyl-carrier-protein] S-malonyltransferase: MGG_07293.
  Acetyl-CoA + Oxaloacetate <=> Citrate. ATP + Citrate + CoA <=> ADP + Orthophosphate + Acetyl-CoA + Oxaloacetate (R00352, EC 2.3.3.8). Catalysed by ATP citrate (pro-S)-lyase: MGG_06719, MGG_06720.
  Acetyl-CoA <=> Malonyl-CoA. ATP + Acetyl-CoA + HCO3- <=> ADP + Orthophosphate + Malonyl-CoA (R00742, EC 6.4.1.2). Catalysed by acetyl-CoA carboxylase / biotin carboxylase 1: MGG_07613.
  Acetaldehyde <=> Acetate. Acetaldehyde + NAD+ + H2O <=> Acetate + NADH + H+ (R00710, EC 1.2.1.3). Catalysed by aldehyde dehydrogenase (NAD+): MGG_00719, MGG_03900, MGG_05008, MGG_06551, MGG_07890.
  Acetate <=> Acetyl-CoA. ATP + Acetate + CoA <=> AMP + Diphosphate + Acetyl-CoA (R00235, EC 6.2.1.1). Catalysed by acetyl-CoA synthetase: MGG_03201, MGG_04590.
  Propanoyl-CoA + Acetyl-CoA <=> 2-Methylacetoacetyl-CoA. Propanoyl-CoA + Acetyl-CoA <=> CoA + 2-Methylacetoacetyl-CoA (R00927, EC 2.3.1.16). Catalysed by acetyl-CoA acyltransferase 1: MGG_09512, MGG_10700, MGG_13647.
  cis-beta-D-Glucosyl-2-hydroxycinnamate <=> cis-2-Hydroxycinnamate. cis-beta-D-Glucosyl-2-hydroxycinnamate + H2O <=> cis-2-Hydroxycinnamate + D-Glucose (R04998, EC 3.2.1.21). Catalysed by beta-glucosidase: MGG_10189; beta-glucosidase: MGG_01396, MGG_01885, MGG_01912, MGG_03508, MGG_05599, MGG_07634, MGG_08123, MGG_08583, MGG_09160, MGG_09272, MGG_09353, MGG_10038, MGG_11210, MGG_14903, MGG_18137.
  trans-Cinnamate <=> Cinnamoyl-CoA. ATP + trans-Cinnamate + CoA <=> AMP + Diphosphate + Cinnamoyl-CoA (R02255, EC 6.2.1.12). Catalysed by 4-coumarate--CoA ligase: MGG_04203, MGG_07019.
  Very-long-chain acyl-CoA + Malonyl-CoA <=> Very-long-chain 3-oxoacyl-CoA. Very-long-chain acyl-CoA + Malonyl-CoA <=> Very-long-chain 3-oxoacyl-CoA + CO2 + CoA (R10825, EC 2.3.1.199). Catalysed by fatty acid elongase 3: MGG_07280.
  Malonyl-CoA <=> Dodecanoyl-[acyl-carrier protein]. Malonyl-CoA + Acetyl-CoA <=> Dodecanoyl-[acyl-carrier protein] (R11671). Catalysed by 3-oxoacyl-[acyl-carrier protein] reductase: MGG_06660, MGG_07216, MGG_11612; [acyl-carrier-protein] S-malonyltransferase: MGG_07293.
  4-Hydroxybenzoate + all-trans-Nonaprenyl diphosphate <=> 3-Nonaprenyl-4-hydroxybenzoate. all-trans-Nonaprenyl diphosphate + 4-Hydroxybenzoate <=> Diphosphate + 3-Nonaprenyl-4-hydroxybenzoate (R07273, EC 2.5.1.39). Catalysed by 4-hydroxybenzoate polyprenyltransferase: MGG_01067.
  L-Aspartate <=> Oxaloacetate. L-Aspartate + 2-Oxoglutarate <=> Oxaloacetate + L-Glutamate (R00355, EC 2.6.1.1). Catalysed by aspartate aminotransferase, cytoplasmic: MGG_04156, MGG_05067; aspartate aminotransferase, mitochondrial: MGG_06530.
  Oxaloacetate <=> Phosphoenolpyruvate. ATP + Oxaloacetate <=> ADP + Phosphoenolpyruvate + CO2 (R00341, EC 4.1.1.49). Catalysed by phosphoenolpyruvate carboxykinase (ATP): MGG_00450.
  Pyruvate <=> Phosphoenolpyruvate. ATP + Pyruvate <=> ADP + Phosphoenolpyruvate (R00200, EC 2.7.1.40). Catalysed by pyruvate kinase: MGG_08063.
  Pyruvate <=> Acetyl-CoA. Pyruvate + CoA + NAD+ <=> Acetyl-CoA + CO2 + NADH + H+ (R00209, EC 1.2.1.104). Catalysed by pyruvate dehydrogenase E1 component subunit alpha: MGG_06371; pyruvate dehydrogenase E1 component subunit beta: MGG_10569; dihydrolipoyl dehydrogenase: MGG_17072; pyruvate dehydrogenase E2 component (dihydrolipoyllysine-residue acetyltransferase): MGG_09878.
  Caffeate <=> Caffeoyl-CoA. ATP + Caffeate + CoA <=> AMP + Diphosphate + Caffeoyl-CoA (R01943, EC 6.2.1.12). Catalysed by 4-coumarate--CoA ligase: MGG_04203, MGG_07019.
  Ferulate <=> Feruloyl-CoA. ATP + Ferulate + CoA <=> AMP + Diphosphate + Feruloyl-CoA (R02194, EC 6.2.1.12). Catalysed by 4-coumarate--CoA ligase: MGG_04203, MGG_07019.
  Sinapyl alcohol <=> Syringyl lignin (R03919, EC 1.11.1.21). Catalysed by catalase-peroxidase: MGG_04337, MGG_09834.
  Sinapate <=> Sinapoyl-CoA. ATP + Sinapate + CoA <=> AMP + Diphosphate + Sinapoyl-CoA (R02221, EC 6.2.1.12). Catalysed by 4-coumarate--CoA ligase: MGG_04203, MGG_07019.
  5-Hydroxyferulic acid <=> 5-Hydroxyferuloyl-CoA. 5-Hydroxyferulic acid + CoA + ATP <=> 5-Hydroxyferuloyl-CoA + AMP + Diphosphate (R06583, EC 6.2.1.12). Catalysed by 4-coumarate--CoA ligase: MGG_04203, MGG_07019.
  Dopamine <=> 3,4-Dihydroxyphenylacetaldehyde. Dopamine + H2O + Oxygen <=> 3,4-Dihydroxyphenylacetaldehyde + Ammonia + Hydrogen peroxide (R04300, EC 1.4.3.21, 1.4.3.4). Catalysed by monoamine oxidase: MGG_14815, MGG_16538; primary-amine oxidase: MGG_03332, MGG_05808, MGG_09602, MGG_10751, MGG_13291, MGG_15019.
  L-Tyrosine <=> 3,4-Dihydroxy-L-phenylalanine. L-Tyrosine + Oxygen <=> 3,4-Dihydroxy-L-phenylalanine + H2O (R00731, EC 1.14.18.1). Catalysed by tyrosinase: MGG_01571, MGG_02508, MGG_03962, MGG_05862, MGG_05914, MGG_06169, MGG_07419, MGG_07585, MGG_08455, MGG_09614, MGG_10561, MGG_10585, MGG_11274, MGG_11545, MGG_13937, MGG_14157, MGG_14598.
  L-Tyrosine <=> 3-(4-Hydroxyphenyl)pyruvate. L-Tyrosine + 2-Oxoglutarate <=> 3-(4-Hydroxyphenyl)pyruvate + L-Glutamate (R00734, EC 2.6.1.1, 2.6.1.5, 2.6.1.57, 2.6.1.9). Catalysed by histidinol-phosphate aminotransferase: MGG_14904; aromatic amino acid aminotransferase I / 2-aminoadipate transaminase: MGG_09919; aspartate aminotransferase, cytoplasmic: MGG_04156, MGG_05067; aspartate aminotransferase, mitochondrial: MGG_06530.
  Tyramine <=> Dopamine. Tyramine + Oxygen + NADH + H+ <=> Dopamine + NAD+ + H2O (R02383, EC 1.14.18.1). Catalysed by tyrosinase: MGG_01571, MGG_02508, MGG_03962, MGG_05862, MGG_05914, MGG_06169, MGG_07419, MGG_07585, MGG_08455, MGG_09614, MGG_10561, MGG_10585, MGG_11274, MGG_11545, MGG_13937, MGG_14157, MGG_14598.
  Coniferyl alcohol <=> Guaiacyl lignin (R02596, EC 1.11.1.21). Catalysed by catalase-peroxidase: MGG_04337, MGG_09834.
  4-Coumaryl alcohol <=> p-Hydroxyphenyl lignin (R04007, EC 1.11.1.21). Catalysed by catalase-peroxidase: MGG_04337, MGG_09834.
  Geranylgeranyl diphosphate <=> all-trans-Hexaprenyl diphosphate. Geranylgeranyl diphosphate + 2 Isopentenyl diphosphate <=> all-trans-Hexaprenyl diphosphate + 2 Diphosphate (R09246, EC 2.5.1.82). Catalysed by hexaprenyl diphosphate synthase: MGG_03343.
  Dimethylallyl diphosphate <=> tRNA containing 6-isopentenyladenosine. Dimethylallyl diphosphate + tRNA adenine <=> Diphosphate + tRNA containing 6-isopentenyladenosine (R01122, EC 2.5.1.75). Catalysed by tRNA dimethylallyltransferase: MGG_04857.
  Menaquinone <=> Menaquinol. Menaquinone + H+ + NADH <=> Menaquinol + NAD+ (R02964, EC 1.6.5.2). Catalysed by NAD(P)H dehydrogenase (quinone): MGG_01569.
  Phylloquinol <=> Phylloquinone. Phylloquinone + NADH + H+ <=> Phylloquinol + NAD+ (R03816, EC 1.6.5.2). Catalysed by NAD(P)H dehydrogenase (quinone): MGG_01569.
  Roquefortine D <=> Roquefortine C (R12440, EC 1.-.-.-). Catalysed by gliotoxin/aspirochlorine/mycotoxins biosynthesis cytochrome P450 monooxygenase: MGG_16917.
  Histidyltryptophyldiketopiperazine <=> Dehydrohistidyltryptophyldiketopiperazine (R12438, EC 1.-.-.-). Catalysed by gliotoxin/aspirochlorine/mycotoxins biosynthesis cytochrome P450 monooxygenase: MGG_16917.
  L-Glutamate <=> 2-Oxoglutarate. 2 L-Glutamate + NAD+ <=> L-Glutamine + 2-Oxoglutarate + NADH + H+ (R00093, EC 1.4.1.14). Catalysed by glutamate synthase (NADH): MGG_07187.
  2-Oxoglutarate <=> (R)-2-Hydroxybutane-1,2,4-tricarboxylate. Acetyl-CoA + H2O + 2-Oxoglutarate <=> (R)-2-Hydroxybutane-1,2,4-tricarboxylate + CoA (R00271, EC 2.3.3.14). Catalysed by homocitrate synthase: MGG_01092.
  (R)-2-Hydroxybutane-1,2,4-tricarboxylate <=> (Z)-But-1-ene-1,2,4-tricarboxylate. (R)-2-Hydroxybutane-1,2,4-tricarboxylate <=> (Z)-But-1-ene-1,2,4-tricarboxylate + H2O (R03444, EC 4.2.1.-). Catalysed by homoaconitase: MGG_08584.
  2-Oxoglutarate <=> Succinyl-CoA. 2-Oxoglutarate + CoA + NAD+ <=> Succinyl-CoA + CO2 + NADH + H+ (R08549, EC 1.2.1.105). Catalysed by 2-oxoglutarate dehydrogenase E1 component: MGG_12767; dihydrolipoyl dehydrogenase: MGG_17072; 2-oxoglutarate dehydrogenase E2 component (dihydrolipoamide succinyltransferase): MGG_03149.
  L-Glutamate <=> L-Glutamyl 5-phosphate. ATP + L-Glutamate <=> ADP + L-Glutamyl 5-phosphate (R00239, EC 2.7.2.11). Catalysed by glutamate 5-kinase: MGG_00481.
  L-Glutamate <=> N-Acetyl-L-glutamate. Acetyl-CoA + L-Glutamate <=> CoA + N-Acetyl-L-glutamate (R00259, EC 2.3.1.1). Catalysed by amino-acid N-acetyltransferase: MGG_01507; glutamate N-acetyltransferase / amino-acid N-acetyltransferase: MGG_04210.
  N-Acetyl-L-glutamate <=> N-Acetyl-L-glutamate 5-phosphate. ATP + N-Acetyl-L-glutamate <=> ADP + N-Acetyl-L-glutamate 5-phosphate (R02649, EC 2.7.2.8). Catalysed by N-acetyl-gamma-glutamyl-phosphate reductase / acetylglutamate kinase: MGG_02690.
  Uroporphyrinogen I <=> Coproporphyrinogen I. Uroporphyrinogen I <=> Coproporphyrinogen I + 4 CO2 (R04972, EC 4.1.1.37). Catalysed by uroporphyrinogen decarboxylase: MGG_01622.
  Coproporphyrinogen III <=> Coproporphyrin III. Coproporphyrinogen III + 3 Oxygen <=> Coproporphyrin III + 3 Hydrogen peroxide (R04178, EC 1.3.3.15). Catalysed by protoporphyrinogen/coproporphyrinogen III oxidase: MGG_09924.
  Heme <=> Heme O. Heme + H2O + trans,trans-Farnesyl diphosphate <=> Heme O + Diphosphate (R07411, EC 2.5.1.141). Catalysed by heme o synthase: MGG_05944.
  Heme O <=> Heme A. Heme O + H2O + 2 Acceptor <=> Heme A + 2 Reduced acceptor (R07412, EC 1.17.99.9). Catalysed by heme a synthase: MGG_04969.
  3-Phospho-D-glycerate <=> 3-Phospho-D-glyceroyl phosphate. ATP + 3-Phospho-D-glycerate <=> ADP + 3-Phospho-D-glyceroyl phosphate (R01512, EC 2.7.2.3). Catalysed by phosphoglycerate kinase: MGG_05063.
  3-Phospho-D-glycerate <=> 3-Phosphonooxypyruvate. 3-Phospho-D-glycerate + NAD+ <=> 3-Phosphonooxypyruvate + NADH + H+ (R01513, EC 1.1.1.95). Catalysed by D-3-phosphoglycerate dehydrogenase / 2-oxoglutarate reductase: MGG_07207, MGG_11794.
  L-Serine <=> Pyruvate. L-Serine <=> Pyruvate + Ammonia (R00220, EC 4.3.1.17, 4.3.1.19). Catalysed by threonine dehydratase: MGG_07224, MGG_09501; L-serine/L-threonine ammonia-lyase: MGG_06950, MGG_17828.
  L-Serine <=> O-Phospho-L-serine. O-Phospho-L-serine + H2O <=> L-Serine + Orthophosphate (R00582, EC 3.1.3.3). Catalysed by phosphoserine phosphatase: MGG_03661.
  O-Phospho-L-serine <=> 3-Phosphonooxypyruvate. O-Phospho-L-serine + 2-Oxoglutarate <=> 3-Phosphonooxypyruvate + L-Glutamate (R04173, EC 2.6.1.52). Catalysed by phosphoserine aminotransferase: MGG_04059.
  L-Serine <=> L-Cysteine. L-Serine + Hydrogen sulfide <=> L-Cysteine + H2O (R00891, EC 4.2.1.22). Catalysed by cystathionine beta-synthase: MGG_07384.
  L-Serine <=> L-Cystathionine. L-Serine + L-Homocysteine <=> L-Cystathionine + H2O (R01290, EC 4.2.1.22). Catalysed by cystathionine beta-synthase: MGG_07384.
  L-Cystathionine <=> L-Cysteine. L-Cystathionine + H2O <=> L-Cysteine + Ammonia + 2-Oxobutanoate (R01001, EC 4.4.1.1). Catalysed by cystathionine gamma-lyase: MGG_10380.
  L-Cystathionine <=> L-Homocysteine. L-Cystathionine + H2O <=> L-Homocysteine + Ammonia + Pyruvate (R01286, EC 4.4.1.13). Catalysed by cysteine-S-conjugate beta-lyase: MGG_07074.
  2-Oxo-5-methylthiopentanoic acid <=> Homomethionine. 2-Oxo-5-methylthiopentanoic acid + L-Amino acid <=> Homomethionine + 2-Oxo acid (R08622, EC 2.6.1.-). Catalysed by branched-chain amino acid aminotransferase: MGG_00942, MGG_02125, MGG_02489.
  L-Homocysteine <=> L-Methionine. 5-Methyltetrahydropteroyltri-L-glutamate + L-Homocysteine <=> Tetrahydropteroyltri-L-glutamate + L-Methionine (R04405, EC 2.1.1.14). Catalysed by 5-methyltetrahydropteroyltriglutamate--homocysteine methyltransferase: MGG_06712.
  L-Homocysteine <=> L-Methionine. S-Methyl-L-methionine + L-Homocysteine <=> 2 L-Methionine (R11063, EC 2.1.1.10). Catalysed by homocysteine S-methyltransferase: MGG_04215.
  D-Glycerate <=> 2-Phospho-D-glycerate. D-Glycerate + ATP <=> 2-Phospho-D-glycerate + ADP (R08572, EC 2.7.1.165). Catalysed by glycerate 2-kinase: MGG_13763.
  2-Phospho-D-glycerate <=> Phosphoenolpyruvate. 2-Phospho-D-glycerate <=> Phosphoenolpyruvate + H2O (R00658, EC 4.2.1.11). Catalysed by enolase 1/2/3: MGG_10607.
  2-Phospho-D-glycerate <=> 3-Phospho-D-glycerate (R01518, EC 5.4.2.12). Catalysed by 2,3-bisphosphoglycerate-independent phosphoglycerate mutase: MGG_00901.
  Ammonia <=> L-Glutamine. L-Glutamine + H2O <=> L-Glutamate + Ammonia (R00256, EC 6.3.5.5). Catalysed by carbamoyl-phosphate synthase large subunit: MGG_04503; carbamoyl-phosphate synthase small subunit: MGG_01743; carbamoyl-phosphate synthase / aspartate carbamoyltransferase: MGG_01537.
  L-Proline <=> (S)-1-Pyrroline-5-carboxylate. L-Proline + NAD+ <=> (S)-1-Pyrroline-5-carboxylate + NADH + H+ (R01248, EC 1.5.1.2). Catalysed by pyrroline-5-carboxylate reductase: MGG_02349, MGG_06376, MGG_11069.
  L-Proline <=> (S)-1-Pyrroline-5-carboxylate. L-Proline + NADP+ <=> (S)-1-Pyrroline-5-carboxylate + NADPH + H+ (R01251, EC 1.5.1.2). Catalysed by pyrroline-5-carboxylate reductase: MGG_02349, MGG_06376, MGG_11069.
  ATP + Glycerol <=> ADP + sn-Glycerol 3-phosphate (R00847, EC 2.7.1.30). Catalysed by glycerol kinase: MGG_01281, MGG_10005.
  Links sn-Glycerol 3-phosphate and Glycerol. sn-Glycerol 3-phosphate + H2O <=> Glycerol + Orthophosphate (R00841, EC 3.1.3.21). Catalysed by glycerol-1-phosphatase: MGG_00187.
  ATP + Glycerone <=> ADP + Glycerone phosphate (R01011, EC 2.7.1.29). Catalysed by triose/dihydroxyacetone kinase / FAD-AMP lyase (cyclizing): MGG_03095, MGG_04014.
  ADP <=> ATP. ATP + H2O <=> ADP + Orthophosphate (R00086, EC 3.6.1.5). Catalysed by Golgi apyrase: MGG_07077.
  Links 1-Acylglycerol and Glycerol. 1-Acylglycerol + H2O <=> Glycerol + Fatty acid (R01351, EC 3.1.1.23). Catalysed by acylglycerol lipase: MGG_03999.
  Links D-Glyceraldehyde and D-Glycerate. D-Glyceraldehyde + NAD+ + H2O <=> D-Glycerate + NADH + H+ (R01752, EC 1.2.1.3). Catalysed by aldehyde dehydrogenase (NAD+): MGG_00719, MGG_03900, MGG_05008, MGG_06551, MGG_07890.
  Links Glycerol and Glycerone. Glycerol + NADP+ <=> Glycerone + NADPH + H+ (R01039, EC 1.1.1.156). Catalysed by glycerol 2-dehydrogenase (NADP+): MGG_02921.
  Links Triacylglycerol and 1,2-Diacyl-sn-glycerol. Triacylglycerol + H2O <=> 1,2-Diacyl-sn-glycerol + Fatty acid (R02250, EC 3.1.1.3). Catalysed by triacylglycerol lipase: MGG_00773; TAG lipase / steryl ester hydrolase / phospholipase A2 / LPA acyltransferase: MGG_05933; TAG lipase / lysophosphatidylethanolamine acyltransferase: MGG_16286; lipase ATG15: MGG_12828.
  1,2-Diacyl-sn-glycerol <=> Phosphatidate. Phosphatidate + H2O <=> 1,2-Diacyl-sn-glycerol + Orthophosphate (R02239, EC 3.1.3.4). Catalysed by phosphatidate phosphatase LPIN: MGG_01311; diacylglycerol diphosphate phosphatase / phosphatidate phosphatase: MGG_12462.
  CDP-diacylglycerol <=> Phosphatidylserine. CDP-diacylglycerol + L-Serine <=> CMP + Phosphatidylserine (R01800, EC 2.7.8.8). Catalysed by CDP-diacylglycerol---serine O-phosphatidyltransferase: MGG_03550.
  Phosphatidylserine <=> Phosphatidylethanolamine. Phosphatidylserine <=> Phosphatidylethanolamine + CO2 (R02055, EC 4.1.1.65). Catalysed by phosphatidylserine decarboxylase: MGG_07037, MGG_09213.
  Phosphatidylethanolamine <=> Phosphatidate. Phosphatidylethanolamine + H2O <=> Ethanolamine + Phosphatidate (R02051, EC 3.1.4.4). Catalysed by phospholipase D1/2: MGG_00960, MGG_05804, MGG_06174.
  Phosphatidate <=> CDP-diacylglycerol. CTP + Phosphatidate <=> Diphosphate + CDP-diacylglycerol (R01799, EC 2.7.7.41). Catalysed by phosphatidate cytidylyltransferase: MGG_09371.
  Phosphatidylcholine <=> Phosphatidate. Phosphatidylcholine + H2O <=> Phosphatidate + Choline (R01310, EC 3.1.4.4). Catalysed by phospholipase D1/2: MGG_00960, MGG_05804, MGG_06174.
  Phosphatidate <=> 1-Acyl-sn-glycerol 3-phosphate. Phosphatidate + CoA <=> 1-Acyl-sn-glycerol 3-phosphate + Acyl-CoA (R02241, EC 2.3.1.51). Catalysed by lysophosphatidate acyltransferase: MGG_11040; lysophospholipid acyltransferase: MGG_08856; TAG lipase / steryl ester hydrolase / phospholipase A2 / LPA acyltransferase: MGG_05933; 1-acylglycerol-3-phosphate O-acyltransferase: MGG_05349.
  Links 1,2-Diacyl-sn-glycerol and Triacylglycerol. Phospholipid + 1,2-Diacyl-sn-glycerol <=> Lysophospholipid + Triacylglycerol (R05333, EC 2.3.1.158). Catalysed by phospholipid:diacylglycerol acyltransferase: MGG_03560.
  Links Triacylglycerol and 1,2-Diacyl-sn-glycerol. Triacylglycerol + CoA <=> 1,2-Diacyl-sn-glycerol + Acyl-CoA (R02251, EC 2.3.1.20). Catalysed by diacylglycerol O-acyltransferase 1: MGG_05326.
  1,2-Diacyl-sn-glycerol <=> Phosphatidate. CTP + 1,2-Diacyl-sn-glycerol <=> CDP + Phosphatidate (R09944, EC 2.7.1.174). Catalysed by diacylglycerol kinase (CTP): MGG_02416.
  Phosphatidylcholine <=> (9Z,12Z,15Z)-Octadecatrienoic acid. Phosphatidylcholine + H2O <=> 1-Acyl-sn-glycero-3-phosphocholine + (9Z,12Z,15Z)-Octadecatrienoic acid (R07859, EC 3.1.1.4). Catalysed by TAG lipase / steryl ester hydrolase / phospholipase A2 / LPA acyltransferase: MGG_05933; cytosolic phospholipase A2: MGG_01523.
  Phosphatidylethanolamine <=> Phosphatidyl-N-methylethanolamine. S-Adenosyl-L-methionine + Phosphatidylethanolamine <=> S-Adenosyl-L-homocysteine + Phosphatidyl-N-methylethanolamine (R02056, EC 2.1.1.17). Catalysed by phosphatidylethanolamine/phosphatidyl-N-methylethanolamine N-methyltransferase: MGG_01295; phosphatidylethanolamine N-methyltransferase: MGG_07110.
  Phosphatidyl-N-methylethanolamine <=> Phosphatidyl-N-dimethylethanolamine. S-Adenosyl-L-methionine + Phosphatidyl-N-methylethanolamine <=> S-Adenosyl-L-homocysteine + Phosphatidyl-N-dimethylethanolamine (R03424, EC 2.1.1.71). Catalysed by phosphatidylethanolamine/phosphatidyl-N-methylethanolamine N-methyltransferase: MGG_01295.
  Phosphatidyl-N-dimethylethanolamine <=> Phosphatidylcholine. S-Adenosyl-L-methionine + Phosphatidyl-N-dimethylethanolamine <=> S-Adenosyl-L-homocysteine + Phosphatidylcholine (R01320, EC 2.1.1.71). Catalysed by phosphatidylethanolamine/phosphatidyl-N-methylethanolamine N-methyltransferase: MGG_01295.
  Phosphatidylethanolamine <=> 1,2-Diacyl-sn-glycerol. CDP-ethanolamine + 1,2-Diacyl-sn-glycerol <=> CMP + Phosphatidylethanolamine (R02057, EC 2.7.8.1). Catalysed by ethanolaminephosphotransferase: MGG_02633, MGG_03690.
  ADP <=> ATP. ATP + NDP <=> ADP + Nucleoside triphosphate (R00331, EC 2.7.4.6). Catalysed by nucleoside-diphosphate kinase: MGG_08622.
  L-Ornithine <=> L-Glutamate 5-semialdehyde. L-Ornithine + 2-Oxoglutarate <=> L-Glutamate 5-semialdehyde + L-Glutamate (R00667, EC 2.6.1.13). Catalysed by ornithine--oxo-acid transaminase: MGG_06392.
  L-Glutamate 5-semialdehyde <=> L-Glutamyl 5-phosphate. L-Glutamate 5-semialdehyde + Orthophosphate + NADP+ <=> L-Glutamyl 5-phosphate + NADPH + H+ (R03313, EC 1.2.1.41). Catalysed by glutamate-5-semialdehyde dehydrogenase: MGG_12996.
  N-Acetyl-L-glutamate 5-semialdehyde <=> N-Acetyl-L-glutamate 5-phosphate. N-Acetyl-L-glutamate 5-semialdehyde + Orthophosphate + NADP+ <=> N-Acetyl-L-glutamate 5-phosphate + NADPH + H+ (R03443, EC 1.2.1.38). Catalysed by N-acetyl-gamma-glutamyl-phosphate reductase / acetylglutamate kinase: MGG_02690.
  L-Ornithine <=> Putrescine. L-Ornithine <=> Putrescine + CO2 (R00670, EC 4.1.1.17). Catalysed by ornithine decarboxylase: MGG_02441.
